One subsystem of Model Exported from COBRA Toolbox (qLSLab/integrate), a genome-scale metabolic model of an organism or community that the file does not name: 25 reactions and 72 genes.
The model file names no subsystems; reactions are grouped by the subsystem or pathway that their identifiers have in BiGG, VMH, KEGG or MetaCyc, so a group may be only a fragment of its pathway.

- riboflavinx [extracellular space] => riboflavinc [cytoplasm]. EXRiboflavin, no gene assigned. Closed in the default model.
- FADm [mitochondrion] + FADH2c [cytoplasm] => FADc [cytoplasm] + FADH2m [mitochondrion]. TransportFAD, no gene assigned.
- folatex [extracellular space] => folatec [cytoplasm]. ExFolate, encoded by HGNC:3791 or HGNC:3795 or HGNC:3793.
- lactatec [cytoplasm] => lactatex [extracellular space]. DmLact, encoded by HGNC:16270 or HGNC:10928 or HGNC:10924 or HGNC:10922 or HGNC:19119.
- biomassc [cytoplasm] => biomassx [extracellular space]. DmBiomass, no gene assigned.
- 2oxobutyratec [cytoplasm] => 2oxobutyratex [extracellular space]. Dm2oxobutyrate, no gene assigned.
- GSSGm [mitochondrion] => GSSGx [extracellular space]. DmGSSG, no gene assigned.
- glutamatec [cytoplasm] => glutamatex [extracellular space]. DmGlu, encoded by HGNC:18044.
- alaninec [cytoplasm] => alaninex [extracellular space]. DmAla, encoded by HGNC:11060 or HGNC:18070 or HGNC:13447 or HGNC:18761 or HGNC:13448 or HGNC:14679 or HGNC:11057 or HGNC:11061 or HGNC:19660 or HGNC:18762 or HGNC:18044 or HGNC:11047 or (HGNC:13557 and HGNC:27960) or (HGNC:29437 and HGNC:26441) or (HGNC:29437 and HGNC:27960).
- aspartatec [cytoplasm] => aspartatex [extracellular space]. DmAsp, encoded by HGNC:10941 or HGNC:10944 or HGNC:10939 or HGNC:10940 or HGNC:10945.
- palmitatec [cytoplasm] => palmitatex [extracellular space]. DmPalm, encoded by HGNC:4433 or HGNC:10995 or HGNC:1663 or HGNC:10998.
- sulfitem [mitochondrion] => sulfitex [extracellular space]. ExSulfitem, no gene assigned.
- glutamatec [cytoplasm] + cystinex [extracellular space] => glutamatex [extracellular space] + cystinec [cytoplasm]. ExCystineGlu, no gene assigned.
- serinec [cytoplasm] + cystinex [extracellular space] => serinex [extracellular space] + cystinec [cytoplasm]. ExCystineSer, no gene assigned.
- CMPx [extracellular space] => CMPc [cytoplasm]. CMPuptake_r, no gene assigned.
- UMPx [extracellular space] => UMPc [cytoplasm]. UMPuptake_r, no gene assigned.
- bAlac [cytoplasm] => bAla [extracellular space]. Transport_ala_B_c_e, no gene assigned.
- octanoyl_ACP [extracellular space] => octanoyl_ACP [cytoplasm]. Transport_octanoyl_ACP_c_e, no gene assigned. Closed in the default model.
- hcarnc [cytoplasm] => Homocarnosine [extracellular space]. HC00576 Transport, no gene assigned.
- 4aminobutyratec [cytoplasm] => 4-Aminobutanoate [extracellular space]. 4abut Transport, no gene assigned.
- 0.95 ubiquinonem [mitochondrion] + NADHm [mitochondrion] + 4.75 Hm [mitochondrion] + 0.05 O2m [mitochondrion] => 0.95 ubiquinolm [mitochondrion] + NADm [mitochondrion] + 3.8 Hc [cytoplasm] + 0.05 superoxideAnionm [mitochondrion]. Complex1ROS, encoded by HGNC:7694 and HGNC:7707 and HGNC:7699 and HGNC:7697 and HGNC:7702 and HGNC:7705 and HGNC:7715 and HGNC:7714 and HGNC:7698 and HGNC:7692 and HGNC:7683 and HGNC:7688 and HGNC:7684 and HGNC:7685 and HGNC:7700 and HGNC:7693 and HGNC:7696 and HGNC:20372 and HGNC:7704 and HGNC:7706 and HGNC:7708 and HGNC:7701 and HGNC:7703 and HGNC:7716 and HGNC:7712 and HGNC:7686 and HGNC:20371 and HGNC:7717 and HGNC:7695 and HGNC:7690 and HGNC:17194 and HGNC:7462 and HGNC:7456 and HGNC:7461 and HGNC:7458 and HGNC:7459 and HGNC:7455 and HGNC:7460 and HGNC:7710.
- Hc [cytoplasm] => Hx [extracellular space]. ExH, no gene assigned.
- Hx [extracellular space] + 3hydroxybutanoatex [extracellular space] => Hc [cytoplasm] + 3hydroxybutanoatec [cytoplasm]. Ex3HB, no gene assigned.
- Hc [cytoplasm] + 3hydroxybutanoatec [cytoplasm] => Hm [mitochondrion] + 3hydroxybutanoatem [mitochondrion]. Transport3HB_forward, no gene assigned.
- Hx [extracellular space] => Hc [cytoplasm]. ExH, no gene assigned.

Genes: HGNC:7694, HGNC:7707, HGNC:7699, HGNC:7697, HGNC:7702, HGNC:7705, HGNC:7715, HGNC:7714, HGNC:7698, HGNC:7692, HGNC:7683, HGNC:7688, HGNC:7684, HGNC:7685, HGNC:7700, HGNC:7693, HGNC:7696, HGNC:20372, HGNC:7704, HGNC:7706, HGNC:7708, HGNC:7701, HGNC:7703, HGNC:7716, HGNC:7712, HGNC:7686, HGNC:20371, HGNC:7717, HGNC:7695, HGNC:7690, HGNC:17194, HGNC:7462, HGNC:7456, HGNC:7461, HGNC:7458, HGNC:7459, HGNC:7455, HGNC:7460, HGNC:7710, HGNC:3791, HGNC:3795, HGNC:3793, HGNC:16270, HGNC:10928, HGNC:10924, HGNC:10922, HGNC:19119, HGNC:18044, HGNC:11060, HGNC:18070, HGNC:13447, HGNC:18761, HGNC:13448, HGNC:14679, HGNC:11057, HGNC:11061, HGNC:19660, HGNC:18762, HGNC:11047, HGNC:13557, HGNC:27960, HGNC:29437, HGNC:26441, HGNC:10941, HGNC:10944, HGNC:10939, HGNC:10940, HGNC:10945, HGNC:4433, HGNC:10995, HGNC:1663, HGNC:10998

Subsystem: Transport